AGORA2 Streptococcus agalactiae FSL F2 343: Transport, extracellular (part 3 of 3)
Organism: Streptococcus agalactiae FSL F2 343
467 reactions and 127 genes.

306. beta-glucuronidase reaction product export Norverapamil (NVERPte)
   Norverapamil [cytosol] => Norverapamil [extracellular space]

307. Glucuronate transport in via proton symport N-Hydroxylated Phenacetin Glucuronide (N_OH_PHTN_GLCt2)
   N-Hydroxylated Phenacetin Glucuronide [extracellular space] + H+ [extracellular space] => N-Hydroxylated Phenacetin Glucuronide [cytosol] + H+ [cytosol]

308. beta-glucuronidase reaction product export N-Hydroxylated Phenacetin (N_OH_PHTNte)
   N-Hydroxylated Phenacetin [cytosol] => N-Hydroxylated Phenacetin [extracellular space]

309. O2 transport in via diffusion (O2t5i)
   O2 [extracellular space] => O2 [cytosol]

310. Glucuronate transport in via proton symport O-Desmethylepigalantamine Glucuronide (ODSM_EGLTMN_GLCt2)
   H+ [extracellular space] + O-Desmethylepigalantamine Glucuronide [extracellular space] => H+ [cytosol] + O-Desmethylepigalantamine Glucuronide [cytosol]

311. beta-glucuronidase reaction product export O-Desmethylepigalantamine (ODSM_EGLTMNte)
   O-Desmethylepigalantamine [cytosol] => O-Desmethylepigalantamine [extracellular space]

312. Glucuronate transport in via proton symport O-Desmethylgalantamine Glucuronide (ODSM_GLTMN_GLCt2)
   H+ [extracellular space] + O-Desmethylgalantamine Glucuronide [extracellular space] => H+ [cytosol] + O-Desmethylgalantamine Glucuronide [cytosol]

313. beta-glucuronidase reaction product export O-Desmethylgalantamine (ODSM_GLTMNte)
   O-Desmethylgalantamine [cytosol] => O-Desmethylgalantamine [extracellular space]

314. Glucuronate transport in via proton symport Etravarine Monohydroxylated Glucuronide (M7) (OH_ETR_GLCt2)
   H+ [extracellular space] + Etravarine Monohydroxylated Glucuronide (M7) [extracellular space] => H+ [cytosol] + Etravarine Monohydroxylated Glucuronide (M7) [cytosol]

315. beta-glucuronidase reaction product export Etravarine Monohydroxylated (M1  M2  M3) (OH_ETRte)
   Etravarine Monohydroxylated (M1, M2, M3) [cytosol] => Etravarine Monohydroxylated (M1, M2, M3) [extracellular space]

316. Glucuronate transport in via proton symport Phenobarbital O-Glucuronide (OH_PBL_GLCt2)
   H+ [extracellular space] + Phenobarbital O-Glucuronide [extracellular space] => H+ [cytosol] + Phenobarbital O-Glucuronide [cytosol]

317. beta-glucuronidase reaction product export P-Hydroxyphenobarbital (OH_PBLte)
   P-Hydroxyphenobarbital [cytosol] => P-Hydroxyphenobarbital [extracellular space]

318. L-phenylalanine reversible transport via proton symport (PHEt2r)
   H+ [extracellular space] + L-phenylalanine [extracellular space] <=> H+ [cytosol] + L-phenylalanine [cytosol]
   MetaNetX MNXR29122

319. Glucuronate transport in via proton symport 3-(3-Hydroxyphenyl)Propionate Glucuronide (PHPPA_GLCt2)
   H+ [extracellular space] + 3-(3-Hydroxyphenyl)Propionate Glucuronide [extracellular space] => H+ [cytosol] + 3-(3-Hydroxyphenyl)Propionate Glucuronide [cytosol]

320. beta-glucuronidase reaction product export 3-(3-hydroxyphenyl)propionate (PHPPAte)
   p-hydroxyphenylpropionic acid [cytosol] => p-hydroxyphenylpropionic acid [extracellular space]

321. Glucuronate transport in via proton symport Phenacetin Glucuronide (PHTN_GLCt2)
   H+ [extracellular space] + Phenacetin Glucuronide [extracellular space] => H+ [cytosol] + Phenacetin Glucuronide [cytosol]

322. phosphate transport via ABC system (PIabc), EC 3.6.3.27
   ATP [cytosol] + H2O [cytosol] + phosphate [extracellular space] => ADP [cytosol] + H+ [cytosol] + 2 phosphate [cytosol]
   Genes: (SAG0042_RS112590 or SAG0042_RS118725) and (SAG0042_RS118720 or SAG0042_RS112585) and (SAG0042_RS118715 or SAG0042_RS112580) and (SAG0042_RS112570 or SAG0042_RS118710 or SAG0042_RS112575)
   MetaNetX MNXR4293

323. Pantothenate transport via ECF transporter (PNTOabc)
   ATP [cytosol] + H2O [cytosol] + (R)-Pantothenate [extracellular space] => ADP [cytosol] + H+ [cytosol] + phosphate [cytosol] + (R)-Pantothenate [cytosol]
   Genes: 1154800.3.1740.peg

324. Glucuronate transport in via proton symport Probenecid Acyl Beta-D-Glucuronide (PROB_GLCt2)
   H+ [extracellular space] + Probenecid Acyl Beta-D-Glucuronide [extracellular space] => H+ [cytosol] + Probenecid Acyl Beta-D-Glucuronide [cytosol]

325. beta-glucuronidase reaction product export Probenecid (PROBte)
   Probenecid [cytosol] => Probenecid [extracellular space]

326. Glucuronate transport in via proton symport Prontosil Glucuronide (PRONT_GLCt2)
   H+ [extracellular space] + Prontosil Glucuronide [extracellular space] => H+ [cytosol] + Prontosil Glucuronide [cytosol]

327. beta-glucuronidase reaction product export Prontosil (PRONTte)
   Prontosil [cytosol] => Prontosil [extracellular space]

328. Glucuronate transport in via proton symport Propranolol Glucuronide (PROPL_GLCt2)
   H+ [extracellular space] + Propranolol Glucuronide [extracellular space] => H+ [cytosol] + Propranolol Glucuronide [cytosol]

329. beta-glucuronidase reaction product export Propranolol (PROPLte)
   Propranolol [cytosol] => Propranolol [extracellular space]

330. L-proline transport via ABC system (PROabc)
   ATP [cytosol] + H2O [cytosol] + L-proline [extracellular space] => ADP [cytosol] + H+ [cytosol] + phosphate [cytosol] + L-proline [cytosol]
   Genes: SAG0042_RS116955 or SAG0042_RS0110975
   MetaNetX MNXR4453

331. Glucuronate transport in via proton symport Paroxetine Mii Glucuronide (PRX_MII_GLCt2)
   H+ [extracellular space] + Paroxetine Mii Glucuronide [extracellular space] => H+ [cytosol] + Paroxetine Mii Glucuronide [cytosol]

332. beta-glucuronidase reaction product export Paroxetine Mii (PRX_MIIte)
   Paroxetine Mii [cytosol] => Paroxetine Mii [extracellular space]

333. Glucuronate transport in via proton symport Paroxetine Mi Glucuronide (PRX_MI_GLCt2)
   H+ [extracellular space] + Paroxetine Mi Glucuronide [extracellular space] => H+ [cytosol] + Paroxetine Mi Glucuronide [cytosol]

334. beta-glucuronidase reaction product export Paroxetine Mi (PRX_MIte)
   Paroxetine Mi [cytosol] => Paroxetine Mi [extracellular space]

335. Putrescine-ABC transport (PTRCabc), EC 3.6.3.31
   ATP [cytosol] + H2O [cytosol] + Putrescine [extracellular space] => ADP [cytosol] + H+ [cytosol] + phosphate [cytosol] + Putrescine [cytosol]
   Genes: unknown gene and SAG0042_RS116140 and SAG0042_RS116130 and SAG0042_RS116135 and unknown genes and SAG0042_RS116145
   MetaNetX MNXR29076

336. Glucuronate transport in via proton symport pitavastatin-glucuronide (PTVSTGLUCt2)
   H+ [extracellular space] + pitavastatin-glucuronide [extracellular space] => H+ [cytosol] + pitavastatin-glucuronide [cytosol]

337. beta-glucuronidase reaction product export pitavastatin (PTVSTte)
   pitavastatin [cytosol] => pitavastatin [extracellular space]

338. Glucuronate transport in via proton symport pravastatin glucuronide (PVSGLUCt2)
   H+ [extracellular space] + pravastatin glucuronide [extracellular space] => H+ [cytosol] + pravastatin glucuronide [cytosol]

339. beta-glucuronidase reaction product export pravastatin (PVSte)
   pravastatin [cytosol] => pravastatin [extracellular space]

340. Ubiquinone-8 uptake via ABC transporter (Q8abc)
   ATP [cytosol] + H2O [cytosol] + Ubiquinone-8 [extracellular space] => ADP [cytosol] + H+ [cytosol] + phosphate [cytosol] + Ubiquinone-8 [cytosol]

341. Glucuronate transport in via proton symport Lactam N-Glucuronide Of R406 (R406_GLCt2)
   H+ [extracellular space] + Lactam N-Glucuronide Of R406 [extracellular space] => H+ [cytosol] + Lactam N-Glucuronide Of R406 [cytosol]

342. beta-glucuronidase reaction product export R406 (R406te)
   R406 [cytosol] => R406 [extracellular space]

343. Glucuronate transport in via proton symport Glucuronide R529 (R529_GLCt2)
   H+ [extracellular space] + Glucuronide R529 [extracellular space] => H+ [cytosol] + Glucuronide R529 [cytosol]

344. beta-glucuronidase reaction product export R529 (R529te)
   R529 [cytosol] => R529 [extracellular space]

345. beta-glucuronidase reaction product export regorafenib (REGFNBte)
   Regorafenib [cytosol] => Regorafenib [extracellular space]

346. Glucuronate transport in via proton symport Repaglinide Acyl-Beta-D-Glucuronide (REP_GLCt2)
   H+ [extracellular space] + Repaglinide Acyl-Beta-D-Glucuronide [extracellular space] => H+ [cytosol] + Repaglinide Acyl-Beta-D-Glucuronide [cytosol]

347. beta-glucuronidase reaction product export Repaglinide (REPte)
   Repaglinide [cytosol] => Repaglinide [extracellular space]

348. riboflavin transport in via proton symport reversible (RIBFLVt2r)
   H+ [extracellular space] + Riboflavin [extracellular space] <=> H+ [cytosol] + Riboflavin [cytosol]
   Genes: SAG0042_RS119800
   MetaNetX MNXR4624

349. Glucuronate transport in via proton symport SKF 104557 Carbamyl Glucuronide (RPN_104557_CB_GLCt2)
   H+ [extracellular space] + SKF 104557 Carbamyl Glucuronide [extracellular space] => H+ [cytosol] + SKF 104557 Carbamyl Glucuronide [cytosol]

350. beta-glucuronidase reaction product export SKF 104557  (N-Despropyl Ropinirole) (RPN_104557te)
   SKF 104557 (N-Despropyl Ropinirole) [cytosol] => SKF 104557 (N-Despropyl Ropinirole) [extracellular space]

351. Glucuronate transport in via proton symport SKF 96990 Glucuronide (RPN_96990_GLCt2)
   H+ [extracellular space] + SKF 96990 Glucuronide [extracellular space] => H+ [cytosol] + SKF 96990 Glucuronide [cytosol]

352. beta-glucuronidase reaction product export SKF 96990 (RPN_96990te)
   SKF 96990 [cytosol] => SKF 96990 [extracellular space]

353. Glucuronate transport in via proton symport SKF 89124 Glucuronide (RPN_OH_GLCt2)
   H+ [extracellular space] + SKF 89124 Glucuronide [extracellular space] => H+ [cytosol] + SKF 89124 Glucuronide [cytosol]

354. beta-glucuronidase reaction product export Hydroxy Ropinirole (RPN_OHte)
   Hydroxy Ropinirole [cytosol] => Hydroxy Ropinirole [extracellular space]

355. Glucuronate transport in via proton symport rosuvastatin-glucuronide (RSVGLUCt2)
   H+ [extracellular space] + rosuvastatin-glucuronide [extracellular space] => H+ [cytosol] + rosuvastatin-glucuronide [cytosol]

356. beta-glucuronidase reaction product export rosuvastatin (RSVte)
   rosuvastatin [cytosol] => rosuvastatin [extracellular space]

357. Glucuronate transport in via proton symport R-6-Hydroxywarfarin Glucuronate (R_6OH_WARF_GLCt2)
   R-6-Hydroxywarfarin Glucuronate [extracellular space] + H+ [extracellular space] => R-6-Hydroxywarfarin Glucuronate [cytosol] + H+ [cytosol]

358. beta-glucuronidase reaction product export R-6-Hydroxywarfarin (R_6OH_WARFte)
   R-6-Hydroxywarfarin [cytosol] => R-6-Hydroxywarfarin [extracellular space]

359. Glucuronate transport in via proton symport R-7-Hydroxy Warfarin Glucuronate (R_7OH_WARF_GLCt2)
   R-7-Hydroxy Warfarin Glucuronate [extracellular space] + H+ [extracellular space] => R-7-Hydroxy Warfarin Glucuronate [cytosol] + H+ [cytosol]

360. beta-glucuronidase reaction product export R-7-Hydroxywarfarin (R_7OH_WARFte)
   R-7-Hydroxywarfarin [cytosol] => R-7-Hydroxywarfarin [extracellular space]

361. Glucuronate transport in via proton symport R-8-Hydroxywarfarin Glucuronate (R_8OH_WARF_GLCt2)
   R-8-Hydroxywarfarin Glucuronate [extracellular space] + H+ [extracellular space] => R-8-Hydroxywarfarin Glucuronate [cytosol] + H+ [cytosol]

362. beta-glucuronidase reaction product export R-8-Hydroxywarfarin (R_8OH_WARFte)
   R-8-Hydroxywarfarin [cytosol] => R-8-Hydroxywarfarin [extracellular space]

363. salicin transport via PEP:Pyr PTS (SALCpts)
   Phosphoenolpyruvate [cytosol] + Salicin [extracellular space] => Pyruvate [cytosol] + Salicin 6-phosphate [cytosol]
   Genes: (SAG0042_RS111780 or SAG0042_RS120330) and unknown gene and (SAG0042_RS111780 or SAG0042_RS120330) and (SAG0042_RS111780 or SAG0042_RS120330) and SAG0042_RS111930
   MetaNetX MNXR55898

364. D sorbitol transport via PEPPyr PTS (SBTpts)
   Phosphoenolpyruvate [cytosol] + D-glucitol [extracellular space] => Pyruvate [cytosol] + D-Sorbitol 6-phosphate [cytosol]
   Genes: SAG0042_RS111930 and unknown genes
   MetaNetX MNXR4785

365. beta-glucuronidase reaction product export Sb-611855 (Intermediate Of M3) (SB_611855te)
   Sb-611855 (Intermediate Of M3) [cytosol] => Sb-611855 (Intermediate Of M3) [extracellular space]

366. beta-glucuronidase reaction product export Sb_Y (Intermediate Of M4) (SB_Yte)
   Sb_Y (Intermediate Of M4) [cytosol] => Sb_Y (Intermediate Of M4) [extracellular space]

367. Glucuronate transport in via proton symport SCH 488128 (SCH_488128t2)
   H+ [extracellular space] + SCH 488128 [extracellular space] => H+ [cytosol] + SCH 488128 [cytosol]

368. Glucuronate transport in via proton symport SCH 57871 Glucuronide (SCH_57871_GLCt2)
   H+ [extracellular space] + SCH 57871 Glucuronide [extracellular space] => H+ [cytosol] + SCH 57871 Glucuronide [cytosol]

369. beta-glucuronidase reaction product export SCH 57871 (SCH_57871te)
   SCH 57871 [cytosol] => SCH 57871 [extracellular space]

370. L-serine reversible transport via proton symport (SERt2r)
   H+ [extracellular space] + L-serine [extracellular space] <=> H+ [cytosol] + L-serine [cytosol]
   MetaNetX MNXR104352

371. Glucuronate transport in via proton symport Nw 1689 Acyl Glucuronide (SFND_1689_GLCt2)
   H+ [extracellular space] + Nw 1689 Acyl Glucuronide [extracellular space] => H+ [cytosol] + Nw 1689 Acyl Glucuronide [cytosol]

372. beta-glucuronidase reaction product export Nw 1689 (N-Dealkylated Safinamide) (SFND_1689te)
   Nw 1689 (N-Dealkylated Safinamide) [cytosol] => Nw 1689 (N-Dealkylated Safinamide) [extracellular space]

373. Glucuronate transport in via proton symport Sulfathiazole Glucuronide (SFTZ_GLCt2)
   H+ [extracellular space] + Sulfathiazole Glucuronide [extracellular space] => H+ [cytosol] + Sulfathiazole Glucuronide [cytosol]

374. beta-glucuronidase reaction product export Sulfathiazole (SFTZte)
   Sulfathiazole [cytosol] => Sulfathiazole [extracellular space]

375. Glucuronate transport in via proton symport simvastatin-acyl-glucuronide (SIMVGLUCt2)
   H+ [extracellular space] + simvastatin-acyl-glucuronide [extracellular space] => H+ [cytosol] + simvastatin-acyl-glucuronide [cytosol]

376. Glucuronate transport in via proton symport 2-Sulfamoylacetylphenol Glucuronide (SMAP_GLCt2)
   H+ [extracellular space] + 2-Sulfamoylacetylphenol Glucuronide [extracellular space] => H+ [cytosol] + 2-Sulfamoylacetylphenol Glucuronide [cytosol]

377. beta-glucuronidase reaction product export 2-Sulfamoylacetylphenol (SMAPte)
   2-Sulfamoylacetylphenol [cytosol] => 2-Sulfamoylacetylphenol [extracellular space]

378. beta-glucuronidase reaction product export simvastatin dihydroxy acid form (SMVACIDte)
   simvastatin dihydroxy acid form [cytosol] => simvastatin dihydroxy acid form [extracellular space]

379. Glucuronate transport in via proton symport SN38 glucuronide (SN38Gt2)
   H+ [extracellular space] + SN38 glucuronide [extracellular space] => H+ [cytosol] + SN38 glucuronide [cytosol]

380. beta-glucuronidase reaction product export SN-38 (active metabolite of irinotecan) (SN38te)
   SN-38 [cytosol] => SN-38 [extracellular space]

381. sulfate transport in via proton symport (SO4t2)
   H+ [extracellular space] + sulfate [extracellular space] <=> H+ [cytosol] + sulfate [cytosol]
   MetaNetX MNXR4870

382. spermidine transport via ABC system (SPMDabc), EC 3.6.3.31
   ATP [cytosol] + H2O [cytosol] + Spermidine [extracellular space] => ADP [cytosol] + H+ [cytosol] + phosphate [cytosol] + Spermidine [cytosol]
   Genes: SAG0042_RS116135 and SAG0042_RS116145 and unknown genes and SAG0042_RS116140 and SAG0042_RS116130 and unknown gene
   MetaNetX MNXR29075

383. Glucuronate transport in via proton symport Sulfinpyrazone Glucuronide (SPZ_GLCt2)
   H+ [extracellular space] + Sulfinpyrazone Glucuronide [extracellular space] => H+ [cytosol] + Sulfinpyrazone Glucuronide [cytosol]

384. Glucuronate transport in via proton symport Sulfinpyrazone Sulfone Glucuronide (SPZ_SFN_GLCt2)
   H+ [extracellular space] + Sulfinpyrazone Sulfone Glucuronide [extracellular space] => H+ [cytosol] + Sulfinpyrazone Sulfone Glucuronide [cytosol]

385. beta-glucuronidase reaction product export Sulfinpyrazone Sulfone (SPZ_SFNte)
   Sulfinpyrazone Sulfone [cytosol] => Sulfinpyrazone Sulfone [extracellular space]

386. beta-glucuronidase reaction product export Sulfinpyrazone (SPZte)
   Sulfinpyrazone [cytosol] => Sulfinpyrazone [extracellular space]

387. Glucuronate transport in via proton symport Sitagliptin M3 (Ether Glucuronide Conjugate Of A Hydroxylated Derivative) (STG_M3t2)
   H+ [extracellular space] + Sitagliptin M3 (Ether Glucuronide Conjugate Of A Hydroxylated Derivative) [extracellular space] => H+ [cytosol] + Sitagliptin M3 (Ether Glucuronide Conjugate Of A Hydroxylated Derivative) [cytosol]

388. Glucuronate transport in via proton symport Sitagliptin M4 (N-Carbomyl Glucuronide Conjugate) (STG_M4t2)
   H+ [extracellular space] + Sitagliptin M4 (N-Carbomyl Glucuronide Conjugate) [extracellular space] => H+ [cytosol] + Sitagliptin M4 (N-Carbomyl Glucuronide Conjugate) [cytosol]

389. beta-glucuronidase reaction product export Sitagliptin (STGte)
   Sitagliptin [cytosol] => Sitagliptin [extracellular space]

390. Succinate transport via diffusion (SUCCt)
   Succinate [cytosol] <=> Succinate [extracellular space]

391. sucrose transport via PEP:Pyr PTS (SUCpts), EC 2.7.1.69
   Phosphoenolpyruvate [cytosol] + Sucrose [extracellular space] => Pyruvate [cytosol] + Sucrose 6-phosphate [cytosol]
   Genes: SAG0042_RS113530 and SAG0042_RS111930 and SAG0042_RS113530 and unknown gene
   MetaNetX MNXR4963

392. Glucuronate transport in via proton symport S-4-Hydroxywarfarin Glucuronate (S_4OH_WARF_GLCt2)
   S-4-Hydroxywarfarin Glucuronate [extracellular space] + H+ [extracellular space] => S-4-Hydroxywarfarin Glucuronate [cytosol] + H+ [cytosol]

393. beta-glucuronidase reaction product export S-4-Hydroxywarfarin (S_4OH_WARFte)
   S-4-Hydroxywarfarin [cytosol] => S-4-Hydroxywarfarin [extracellular space]

394. Glucuronate transport in via proton symport S-6-Hydroxywarfarin Glucuronate (S_6OH_WARF_GLCt2)
   S-6-Hydroxywarfarin Glucuronate [extracellular space] + H+ [extracellular space] => S-6-Hydroxywarfarin Glucuronate [cytosol] + H+ [cytosol]

395. beta-glucuronidase reaction product export S-6-Hydroxywarfarin (S_6OH_WARFte)
   S-6-Hydroxywarfarin [cytosol] => S-6-Hydroxywarfarin [extracellular space]

396. Glucuronate transport in via proton symport N-(2-Methyl-3-Chlorophenyl)-Anthranilic Acid (TATt2)
   H+ [extracellular space] + N-(2-Methyl-3-Chlorophenyl)-Anthranilic Acid [extracellular space] => H+ [cytosol] + N-(2-Methyl-3-Chlorophenyl)-Anthranilic Acid [cytosol]

397. Glucuronate transport in via proton symport Troglitazone Glucuronide (TGZ_GLCt2)
   H+ [extracellular space] + Troglitazone Glucuronide [extracellular space] => H+ [cytosol] + Troglitazone Glucuronide [cytosol]

398. beta-glucuronidase reaction product export Troglitazone (TGZte)
   Troglitazone [cytosol] => Troglitazone [extracellular space]

399. thiamine transport via ABC system (THMabc)
   ATP [cytosol] + H2O [cytosol] + Thiamin [extracellular space] => ADP [cytosol] + H+ [cytosol] + phosphate [cytosol] + Thiamin [cytosol]
   Genes: 1154800.3.1961.peg
   MetaNetX MNXR5051

400. L-threonine reversible transport via proton symport (THRt2r)
   H+ [extracellular space] + L-threonine [extracellular space] <=> H+ [cytosol] + L-threonine [cytosol]
   MetaNetX MNXR5067

401. beta-glucuronidase reaction product export thiomethyl-sulphoxide-conjugate-acetaminophen (THSACMPte)
   thiomethyl-sulphoxide-conjugate-acetaminophen [cytosol] => thiomethyl-sulphoxide-conjugate-acetaminophen [extracellular space]

402. beta-glucuronidase reaction product export Tolfenamic Acid 1A (TLF_A_1Ate)
   Tolfenamic Acid 1A [cytosol] => Tolfenamic Acid 1A [extracellular space]

403. beta-glucuronidase reaction product export Tolfenamic Acid 1B (TLF_A_1Bte)
   Tolfenamic Acid 1B [cytosol] => Tolfenamic Acid 1B [extracellular space]

404. beta-glucuronidase reaction product export Tolfenamic Acid 1X (TLF_A_1Xte)
   Tolfenamic Acid 1X [cytosol] => Tolfenamic Acid 1X [extracellular space]

405. beta-glucuronidase reaction product export Tolfenamic Acid 2A (TLF_A_2Ate)
   Tolfenamic Acid 2A [cytosol] => Tolfenamic Acid 2A [extracellular space]

406. beta-glucuronidase reaction product export Tolfenamic Acid 2 (TLF_A_2te)
   Tolfenamic Acid 2 [cytosol] => Tolfenamic Acid 2 [extracellular space]

407. beta-glucuronidase reaction product export Tolfenamic Acid 3 (TLF_A_3te)
   Tolfenamic Acid 3 [cytosol] => Tolfenamic Acid 3 [extracellular space]

408. beta-glucuronidase reaction product export Tolfenamic Acid 4 (TLF_A_4te)
   Tolfenamic Acid 4 [cytosol] => Tolfenamic Acid 4 [extracellular space]

409. Glucuronate transport in via proton symport N-(2-Hydroxymethyl-3-Chlorophenyl)-Anthranilic Acid (TLF_A_M1t2)
   H+ [extracellular space] + N-(2-Hydroxymethyl-3-Chlorophenyl)-Anthranilic Acid [extracellular space] => H+ [cytosol] + N-(2-Hydroxymethyl-3-Chlorophenyl)-Anthranilic Acid [cytosol]

410. Glucuronate transport in via proton symport N-(2-Hydroxymethyl-3-Chloro-4-Hydroxyphenyl)-Anthranilic Acid (TLF_A_M2t2)
   H+ [extracellular space] + N-(2-Hydroxymethyl-3-Chloro-4-Hydroxyphenyl)-Anthranilic Acid [extracellular space] => H+ [cytosol] + N-(2-Hydroxymethyl-3-Chloro-4-Hydroxyphenyl)-Anthranilic Acid [cytosol]

411. Glucuronate transport in via proton symport N-(2-Formyl-3-Chlorophenyl) Anthranilic Acid (TLF_A_M3t2)
   H+ [extracellular space] + N-(2-Formyl-3-Chlorophenyl) Anthranilic Acid [extracellular space] => H+ [cytosol] + N-(2-Formyl-3-Chlorophenyl) Anthranilic Acid [cytosol]

412. Glucuronate transport in via proton symport Tolfenamic Acid M4A (TLF_A_M4At2)
   H+ [extracellular space] + Tolfenamic Acid M4A [extracellular space] => H+ [cytosol] + Tolfenamic Acid M4A [cytosol]

413. Glucuronate transport in via proton symport N-(2-Methyl-3- Chloro-4-Hydroxyphenyl)-Anthranilic Acid (TLF_A_M4t2)
   H+ [extracellular space] + N-(2-Methyl-3- Chloro-4-Hydroxyphenyl)-Anthranilic Acid [extracellular space] => H+ [cytosol] + N-(2-Methyl-3- Chloro-4-Hydroxyphenyl)-Anthranilic Acid [cytosol]

414. Glucuronate transport in via proton symport Tolfenamic Acid M5A (TLF_A_M5At2)
   H+ [extracellular space] + Tolfenamic Acid M5A [extracellular space] => H+ [cytosol] + Tolfenamic Acid M5A [cytosol]

415. Glucuronate transport in via proton symport Tolfenamic Acid M5B (TLF_A_M5Bt2)
   H+ [extracellular space] + Tolfenamic Acid M5B [extracellular space] => H+ [cytosol] + Tolfenamic Acid M5B [cytosol]

416. Glucuronate transport in via proton symport N-(2-Carboxy-3-Chlorophenyl)-Anthranilic Acid (TLF_A_M6t2)
   H+ [extracellular space] + N-(2-Carboxy-3-Chlorophenyl)-Anthranilic Acid [extracellular space] => H+ [cytosol] + N-(2-Carboxy-3-Chlorophenyl)-Anthranilic Acid [cytosol]

417. Glucuronate transport in via proton symport N-(2-Methyl-3-Chloro-4-Metoxyphenyl)-Anthranilic Acid (TLF_A_M9t2)
   H+ [extracellular space] + N-(2-Methyl-3-Chloro-4-Metoxyphenyl)-Anthranilic Acid [extracellular space] => H+ [cytosol] + N-(2-Methyl-3-Chloro-4-Metoxyphenyl)-Anthranilic Acid [cytosol]

418. beta-glucuronidase reaction product export Tolfenamic Acid (TLF_Ate)
   Tolfenamic Acid [cytosol] => Tolfenamic Acid [extracellular space]

419. Glucuronate transport in via proton symport Telmisartan Glucuronide (TLMS_GLCt2)
   H+ [extracellular space] + Telmisartan Glucuronide [extracellular space] => H+ [cytosol] + Telmisartan Glucuronide [cytosol]

420. beta-glucuronidase reaction product export Telmisartan (TLMSte)
   Telmisartan [cytosol] => Telmisartan [extracellular space]

421. beta-glucuronidase reaction product export thiomethyl-conjugate-acetaminophen (TMACMPte)
   thiomethyl-conjugate-acetaminophen [cytosol] => thiomethyl-conjugate-acetaminophen [extracellular space]

422. Glucuronate transport in via proton symport Tolcapone N-Acetyl Amino Glucuronide (TOLCP_AC_GLCt2)
   H+ [extracellular space] + Tolcapone N-Acetyl Amino Glucuronide [extracellular space] => H+ [cytosol] + Tolcapone N-Acetyl Amino Glucuronide [cytosol]

423. beta-glucuronidase reaction product export Tolcapone N-Acetyl Amino Metabolite (TOLCP_ACte)
   Tolcapone N-Acetyl Amino Metabolite [cytosol] => Tolcapone N-Acetyl Amino Metabolite [extracellular space]

424. Glucuronate transport in via proton symport Tolcapone Amine Glucuronide (TOLCP_AM_GLCt2)
   H+ [extracellular space] + Tolcapone Amine Glucuronide [extracellular space] => H+ [cytosol] + Tolcapone Amine Glucuronide [cytosol]

425. beta-glucuronidase reaction product export Tolcapone Amine Derivative (TOLCP_AMte)
   Tolcapone Amine Derivative [cytosol] => Tolcapone Amine Derivative [extracellular space]

426. Glucuronate transport in via proton symport Tolcapone 3-Beta-D-Glucuronide (TOLCP_GLCt2)
   H+ [extracellular space] + Tolcapone 3-Beta-D-Glucuronide [extracellular space] => H+ [cytosol] + Tolcapone 3-Beta-D-Glucuronide [cytosol]

427. beta-glucuronidase reaction product export Tolcapone?è (TOLCPte)
   Tolcapone [cytosol] => Tolcapone [extracellular space]

428. beta-glucuronidase reaction product export Tempol Hydroxylamine (TPNOHte)
   Tempol Hydroxylamine [cytosol] => Tempol Hydroxylamine [extracellular space]

429. Glucuronate transport in via proton symport Tempol 1-O-Glucuronide And 4-O-Glucoside (TPNO_1GLC_4Gt2)
   H+ [extracellular space] + Tempol 1-O-Glucuronide And 4-O-Glucoside [extracellular space] => H+ [cytosol] + Tempol 1-O-Glucuronide And 4-O-Glucoside [cytosol]

430. Glucuronate transport in via proton symport Tempol 4-O-Glucuronide (TPNO_4GLCt2)
   H+ [extracellular space] + Tempol 4-O-Glucuronide [extracellular space] => H+ [cytosol] + Tempol 4-O-Glucuronide [cytosol]

431. beta-glucuronidase reaction product export Tempol 4-O-Glucoside (TPNO_4Gte)
   Tempol 4-O-Glucoside [cytosol] => Tempol 4-O-Glucoside [extracellular space]

432. trehalose transport via PEP:Pyr PTS (TREpts), EC 2.7.1.69
   Phosphoenolpyruvate [cytosol] + Trehalose [extracellular space] => Pyruvate [cytosol] + alpha,alpha-Trehalose 6-phosphate [cytosol]
   Genes: SAG0042_RS121140 and SAG0042_RS111930 and SAG0042_RS121140 and unknown gene
   MetaNetX MNXR5126

433. L-tryptophan reversible transport via proton symport (TRPt2r)
   H+ [extracellular space] + L-tryptophan [extracellular space] <=> H+ [cytosol] + L-tryptophan [cytosol]
   MetaNetX MNXR5145

434. Glucuronate transport in via proton symport thiomethyl-sulphoxide-acetaminophen-glucuronide (TSACMGLUCt2)
   H+ [extracellular space] + thiomethyl-sulphoxide-acetaminophen-glucuronide [extracellular space] => H+ [cytosol] + thiomethyl-sulphoxide-acetaminophen-glucuronide [cytosol]

435. L-tyrosine reversible transport via proton symport (TYRt2r)
   H+ [extracellular space] + L-tyrosine [extracellular space] <=> H+ [cytosol] + L-tyrosine [cytosol]
   MetaNetX MNXR5180

436. uracil transport in via proton symport (URAt2)
   H+ [extracellular space] + uracil [extracellular space] => H+ [cytosol] + uracil [cytosol]
   Genes: SAG0042_RS115990 or WP_000174081.1

437. L-valine transport via ABC system (VALabc)
   ATP [cytosol] + H2O [cytosol] + L-valine [extracellular space] => ADP [cytosol] + H+ [cytosol] + phosphate [cytosol] + L-valine [cytosol]
   Genes: 1154800.3.1510_24.peg or 1154800.3.1511_25.peg or 1154800.3.1512_26.peg or 1154800.3.1513_23.peg or 1154800.3.1514_22.peg
   MetaNetX MNXR5322

438. L-Valine Transport via Diffusion (Extracellular to Cytosol) (VALtec)
   L-valine [extracellular space] <=> L-valine [cytosol]
   Genes: 1154800.3.485_29.peg
   MetaNetX MNXR105190

439. L valine transport in via proton symport (VALt2)
   H+ [extracellular space] + L-valine [extracellular space] => H+ [cytosol] + L-valine [cytosol]
   Genes: SAG0042_RS113785 or SAG0042_RS114150

440. L-Valine Transport in via Sodium Symport (VALt4)
   Sodium [extracellular space] + L-valine [extracellular space] => Sodium [cytosol] + L-valine [cytosol]
   Genes: 1154800.3.1565_27.peg
   MetaNetX MNXR105189

441. xanthine transport in via proton symport (XANt2)
   H+ [extracellular space] + Xanthine [extracellular space] => H+ [cytosol] + Xanthine [cytosol]
   Genes: 1154800.3.1724.peg

442. Major Facilitator(MFS) TCDB:2.A.1.14.6 (r2137)
   Chloride [extracellular space] <=> Chloride [cytosol]
   Genes: SAG0042_RS115790 or SAG0042_RS117850
   MetaNetX MNXR1218

443. 7-Aminoclonazepam transport, reversible, hypothetical reaction (t7ACZP)
   7-Aminoclonazepam [extracellular space] <=> 7-Aminoclonazepam [cytosol]

444. 7-Amino Nitrozepam transport, reversible, hypothetical reaction (tANZP)
   7-Amino Nitrozepam [extracellular space] <=> 7-Amino Nitrozepam [cytosol]

445. Clonazepam transport, reversible, hypothetical reaction (tCZP)
   Clonazepam [extracellular space] <=> Clonazepam [cytosol]

446. Transport of 1,4-Dihydroxy-2-naphthoate, hypothetical reaction (tDHNA)
   1,4-Dihydroxy-2-naphthoate [extracellular space] <=> 1,4-Dihydroxy-2-naphthoate [cytosol]

447. Nitrosochloramphenicol transport, reversible, hypothetical reaction (tNCAP)
   Nitrosochloramphenicol [extracellular space] <=> Nitrosochloramphenicol [cytosol]

448. Nitrazepam transport, reversible, hypothetical reaction (tNZP)
   Nitrazepam, Benzalin, Neozepam [extracellular space] <=> Nitrazepam, Benzalin, Neozepam [cytosol]

449. cadmium transport out via antiport, reversible (CD2t6r)
   Cadmium [cytosol] + H+ [extracellular space] + potassium [extracellular space] <=> Cadmium [extracellular space] + H+ [cytosol] + potassium [cytosol]
   Genes: SAG0042_RS120840
   MetaNetX MNXR79902

450. potassium transport via uniport reversible (facilitated diffusion) (Kt1r)
   potassium [extracellular space] <=> potassium [cytosol]
   MetaNetX MNXR3189

451. potassium proton antiporter irreversible (Kt3)
   H+ [extracellular space] + potassium [cytosol] => H+ [cytosol] + potassium [extracellular space]
   Genes: (SAG0042_RS114000 or SAG0042_RS113815) or (SAG0042_RS114005 or SAG0042_RS113810)

452. Zinc transport out via antiport (ZN2t4)
   H+ [extracellular space] + potassium [extracellular space] + Zinc [cytosol] <=> H+ [cytosol] + potassium [cytosol] + Zinc [extracellular space]
   Genes: SAG0042_RS120840
   MetaNetX MNXR27629

453. zinc transport via ABC system (ZNabc), EC 3.6.3.5
   ATP [cytosol] + H2O [cytosol] + Zinc [extracellular space] => ADP [cytosol] + H+ [cytosol] + phosphate [cytosol] + Zinc [cytosol]
   Genes: SAG0042_RS120965 and SAG0042_RS120970 and unknown gene
   MetaNetX MNXR5385

454. beta-glucuronidase reaction product export Chloramphenicol (CHLPHNCLte)
   Chloramphenicol [cytosol] => Chloramphenicol [extracellular space]

455. Chloramphenicol transport, reversible, hypothetical reaction (tCAP)
   Chloramphenicol [extracellular space] <=> Chloramphenicol [cytosol]

456. Copper transport via ABC system (Cuabc), EC 3.6.3.4
   ATP [cytosol] + Cu2+ [extracellular space] + H2O [cytosol] => ADP [cytosol] + Cu2+ [cytosol] + H+ [cytosol] + phosphate [cytosol]
   Genes: SAG0042_RS115300
   MetaNetX MNXR19990

457. Copper export via ATPase (Cut1), EC 3.6.3, 3.6.3.4
   ATP [cytosol] + Cu2+ [cytosol] + H2O [cytosol] => ADP [cytosol] + Cu2+ [extracellular space] + H+ [cytosol] + phosphate [cytosol]
   Genes: SAG0042_RS115300
   MetaNetX MNXR19990

458. Glucuronate transport in via proton symport Hesperetin 3-O-Glucuronide (Aglycone Of Hesperidin) (HST_3_GLCt2)
   H+ [extracellular space] + Hesperetin 3-O-Glucuronide (Aglycone Of Hesperidin) [extracellular space] => H+ [cytosol] + Hesperetin 3-O-Glucuronide (Aglycone Of Hesperidin) [cytosol]

459. beta-glucuronidase reaction product export Hesperetin 3-O-Glucuronide (Aglycone Of Hesperidin) (HST_3_GLCte)
   Hesperetin 3-O-Glucuronide (Aglycone Of Hesperidin) [cytosol] => Hesperetin 3-O-Glucuronide (Aglycone Of Hesperidin) [extracellular space]

460. Glucuronate transport in via proton symport Hesperetin 7-O-Glucuronide (Aglycone Of Hesperidin) (HST_7_GLCt2)
   H+ [extracellular space] + Hesperetin 7-O-Glucuronide (Aglycone Of Hesperidin) [extracellular space] => H+ [cytosol] + Hesperetin 7-O-Glucuronide (Aglycone Of Hesperidin) [cytosol]

461. beta-glucuronidase reaction product export Hesperetin 7-O-Glucuronide (Aglycone Of Hesperidin) (HST_7_GLCte)
   Hesperetin 7-O-Glucuronide (Aglycone Of Hesperidin) [cytosol] => Hesperetin 7-O-Glucuronide (Aglycone Of Hesperidin) [extracellular space]

462. magnesium transport via ABC system (MG2abc), EC 3.6.3.2
   ATP [cytosol] + H2O [cytosol] + magnesium [extracellular space] => ADP [cytosol] + H+ [cytosol] + magnesium [cytosol] + phosphate [cytosol]
   MetaNetX MNXR3513

463. magnesium transport in/out via permease (no H+) (MGt5)
   magnesium [cytosol] <=> magnesium [extracellular space]
   Genes: (WP_000812121.1 or QOR44_RS04195) or (SAG0042_RS113425 or SAG0042_RS117400 or SAG0042_RS112175)
   MetaNetX MNXR3516

464. D-ribose transport out via ABC system (RIBABCte)
   ATP [cytosol] + H2O [cytosol] + D-ribose [cytosol] => ADP [cytosol] + H+ [cytosol] + phosphate [cytosol] + D-ribose [extracellular space]
   Genes: SAG0042_RS115000 and SAG0042_RS115005 and SAG0042_RS114995 and SAG0042_RS115010
   MetaNetX MNXR69860

465. D-ribose transport via ABC system (RIBabc), EC 3.6.3.17
   ATP [cytosol] + H2O [cytosol] + D-ribose [extracellular space] => ADP [cytosol] + H+ [cytosol] + phosphate [cytosol] + D-ribose [cytosol]
   Genes: SAG0042_RS115000 and SAG0042_RS115005 and SAG0042_RS114995 and SAG0042_RS115010
   MetaNetX MNXR69860

466. Glucuronate transport in via proton symport N-(2-Methyl-3-Chloro-5-Hydroxyphenyl)-Anthranilic Acid (TLF_A_M5t2)
   H+ [extracellular space] + N-(2-Methyl-3-Chloro-5-Hydroxyphenyl)-Anthranilic Acid [extracellular space] => H+ [cytosol] + N-(2-Methyl-3-Chloro-5-Hydroxyphenyl)-Anthranilic Acid [cytosol]

467. beta-glucuronidase reaction product export N-(2-Methyl-3-Chloro-5-Hydroxyphenyl)-Anthranilic Acid (TLF_A_M5te)
   N-(2-Methyl-3-Chloro-5-Hydroxyphenyl)-Anthranilic Acid [cytosol] => N-(2-Methyl-3-Chloro-5-Hydroxyphenyl)-Anthranilic Acid [extracellular space]